SRR9220730.asm1 (Gibbons-Lab/2021_microbiome_course_data): Cofactor and Prosthetic Group Biosynthesis
Organism: an organism or community that the file does not name
102 reactions and 69 genes.
The model file names no subsystems; reactions are grouped by the subsystem or pathway that their identifiers have in BiGG, VMH, KEGG or MetaCyc, so a group may be only a fragment of its pathway.

1. 4-amino-4-deoxychorismate synthase (ADCS), EC 2.6.1.85
   Chorismate + L-Glutamine -> 4-amino-4-deoxychorismate + L-Glutamate  (cytosol)
   Genes: k141_40_21 or k141_7_15 or (k141_40_21 and k141_7_15)

2. 4-aminobenzoate synthase (ADCL), EC 4.1.3.38
   4-amino-4-deoxychorismate -> 4-Aminobenzoate + H+ + Pyruvate  (cytosol)
   Genes: k141_40_21

3. Dihydropteroate synthase (DHPS2), EC 2.5.1.15
   4-Aminobenzoate + 6-hydroxymethyl-dihydropterin pyrophosphate -> Dihydropteroate + Diphosphate  (cytosol)
   Genes: k141_32_3

4. Dihydrofolate synthase (DHFS), EC 6.3.2.12, 6.3.2.17
   ATP + Dihydropteroate + L-Glutamate -> ADP + 7,8-Dihydrofolate + H+ + Phosphate  (cytosol)
   Genes: k141_71_40

5. Dihydrofolate reductase (DHFR), EC 1.5.1.3
   7,8-Dihydrofolate + H+ + NADPH <-> NADP+ + 5,6,7,8-Tetrahydrofolate  (cytosol)
   Genes: k141_30_109 or k141_30_110 or k141_32_3

6. 1-deoxy-D-xylulose 5-phosphate synthase (DXPS), EC 2.2.1.7
   Glyceraldehyde 3-phosphate + H+ + Pyruvate -> CO2 + 1-deoxy-D-xylulose 5-phosphate  (cytosol)
   Genes: k141_58_139

7. 1-deoxy-D-xylulose reductoisomerase (DXPRIi), EC 1.1.1.267
   1-deoxy-D-xylulose 5-phosphate + H+ + NADPH -> 2-C-methyl-D-erythritol 4-phosphate + NADP+  (cytosol)
   Genes: k141_59_63

8. 2-C-methyl-D-erythritol 4-phosphate cytidylyltransferase (MEPCT), EC 2.7.7.60
   2-C-methyl-D-erythritol 4-phosphate + CTP + H+ -> 4-(cytidine 5'-diphospho)-2-C-methyl-D-erythritol + Diphosphate  (cytosol)
   Genes: k141_25_103

9. 4-(cytidine 5'-diphospho)-2-C-methyl-D-erythritol kinase (CDPMEK), EC 2.7.1.148
   4-(cytidine 5'-diphospho)-2-C-methyl-D-erythritol + ATP -> 2-phospho-4-(cytidine 5'-diphospho)-2-C-methyl-D-erythritol + ADP + H+  (cytosol)
   Genes: k141_63_17

10. 2-C-methyl-D-erythritol 2,4-cyclodiphosphate synthase (MECDPS), EC 4.6.1.12
   2-phospho-4-(cytidine 5'-diphospho)-2-C-methyl-D-erythritol -> 2-C-methyl-D-erythritol 2,4-cyclodiphosphate + CMP  (cytosol)
   Genes: k141_58_2

11. 2C-methyl-D-erythritol 2,4 cyclodiphosphate dehydratase (MECDPDH2)
   2-C-methyl-D-erythritol 2,4-cyclodiphosphate + NADH -> 1-hydroxy-2-methyl-2-(E)-butenyl 4-diphosphate + H2O + NAD+  (cytosol)
   Genes: k141_59_64

12. 1-hydroxy-2-methyl-2-(E)-butenyl 4-diphosphate reductase (dmpp) (DMPPS), EC 1.17.1.2
   1-hydroxy-2-methyl-2-(E)-butenyl 4-diphosphate + H+ + NADH -> Dimethylallyl diphosphate + H2O + NAD+  (cytosol)
   Genes: k141_71_16 or k141_71_48

13. Dimethylallyltranstransferase (DMATT), EC 2.5.1.1
   Dimethylallyl diphosphate + Isopentenyl diphosphate -> Geranyl diphosphate + Diphosphate  (cytosol)
   Genes: k141_65_17

14. Geranyltranstransferase (GRTT), EC 2.5.1.10
   Geranyl diphosphate + Isopentenyl diphosphate -> Farnesyl diphosphate + Diphosphate  (cytosol)
   Genes: k141_59_67 or k141_65_17

15. Octaprenyl pyrophosphate synthase (OCTDPS), EC 2.5.1.90
   Farnesyl diphosphate + 5 Isopentenyl diphosphate -> All-trans-Octaprenyl diphosphate + 5 Diphosphate  (cytosol)
   Genes: k141_65_17

16. 1,4-dihydroxy-2-naphthoate octaprenyltransferase (DHNAOT)
   1,4-Dihydroxy-2-naphthoate + All-trans-Octaprenyl diphosphate -> 2-Demethylmenaquinone 8 + CO2 + H+ + Diphosphate  (cytosol)
   Genes: k141_30_98

17. S-adenosylmethione:2-demethylmenaquinone methyltransferase (AMMQT8_2)
   2-Demethylmenaquinone 8 + S-Adenosyl-L-methionine -> S-Adenosyl-L-homocysteine + H+ + Menaquinone 8  (cytosol)

18. L-aspartate oxidase (ASPO4)
   L-Aspartate + Menaquinone 8 -> H+ + Iminoaspartate + Menaquinol 8  (cytosol)
   Genes: k141_71_63

19. Quinolinate synthase (QULNS), EC 2.5.1.72
   Dihydroxyacetone phosphate + Iminoaspartate -> 2 H2O + Phosphate + Quinolinate  (cytosol)
   Genes: k141_71_62

20. Nicotinate-nucleotide diphosphorylase (carboxylating) (NNDPR), EC 2.4.2.19
   2 H+ + 5-Phospho-alpha-D-ribose 1-diphosphate + Quinolinate -> CO2 + Nicotinate D-ribonucleotide + Diphosphate  (cytosol)
   Genes: k141_71_64

21. 1,4-dihydroxy-2-naphthoate octaprenyltransferase (DHNAOT4), EC 2.5.1.74
   1,4-Dihydroxy-2-naphthoate + H+ + All-trans-Octaprenyl diphosphate -> 2-Demethylmenaquinol 8 + CO2 + Diphosphate  (cytosol)
   Genes: k141_30_98

22. Hydroxybenzoate octaprenyltransferase (HBZOPT), EC 2.5.1.39
   4-Hydroxybenzoate + All-trans-Octaprenyl diphosphate -> 3-Octaprenyl-4-hydroxybenzoate + Diphosphate  (cytosol)

23. Octaprenyl-hydroxybenzoate decarboxylase (OPHBDC), EC 4.1.1.98
   3-Octaprenyl-4-hydroxybenzoate + H+ -> 2-Octaprenylphenol + CO2  (cytosol)

24. 2-Octaprenylphenol hydroxylase (OPHHX)
   2-Octaprenylphenol + 0.5 O2 -> 2-Octaprenyl-6-hydroxyphenol  (cytosol)
   Genes: k141_46_103

25. Undecaprenyl diphosphate synthase (UDCPDPS), EC 2.5.1.31
   Farnesyl diphosphate + 8 Isopentenyl diphosphate + H+ -> 8 Diphosphate + Undecaprenyl diphosphate  (cytosol)
   Genes: k141_59_67

26. 1-hydroxy-2-methyl-2-(E)-butenyl 4-diphosphate reductase (ipdp) (IPDPS), EC 1.17.1.2
   1-hydroxy-2-methyl-2-(E)-butenyl 4-diphosphate + H+ + NADH -> H2O + Isopentenyl diphosphate + NAD+  (cytosol)
   Genes: k141_71_16 or k141_71_48

27. Thiazole phosphate synthesis (THZPSN)
   ATP + L-Cysteine + 1-deoxy-D-xylulose 5-phosphate + L-Tyrosine -> 4-Hydroxy-benzyl alcohol + 4-Methyl-5-(2-phosphoethyl)-thiazole + L-Alanine + AMP + CO2 + H2O + H+ + Diphosphate  (cytosol)
   Genes: k141_58_61 or k141_58_62 or k141_71_65 or (k141_58_61 and k141_58_62) or (k141_58_61 and k141_71_65) or (k141_58_62 and k141_71_65) or (k141_58_61 and k141_58_62 and k141_71_65)

28. Thiamine-phosphate diphosphorylase (TMPPP), EC 2.5.1.3
   2-Methyl-4-amino-5-hydroxymethylpyrimidine diphosphate + 4-Methyl-5-(2-phosphoethyl)-thiazole + H+ -> Diphosphate + Thiamin monophosphate  (cytosol)
   Genes: k141_59_78 or k141_59_80

29. Thiamine-phosphate kinase (TMPK), EC 2.7.4.16
   ATP + Thiamin monophosphate -> ADP + Thiamine diphosphate  (cytosol)

30. Thiamin pyrophosphatase (TDP), EC 3.6.1.-, 3.6.1.15
   H2O + Thiamine diphosphate -> H+ + Phosphate + Thiamin monophosphate  (cytosol)
   Genes: k141_25_144

31. Alanine transaminase (ALATA_L2)
   L-Alanine + Pyridoxal 5'-phosphate -> Pyridoxamine 5'-phosphate + Pyruvate  (cytosol)
   Genes: k141_58_37

32. Hypothetical enyme (HYPOE), EC 3.1.3.74
   H2O + Pyridoxamine 5'-phosphate -> Phosphate + Pyridoxamine  (cytosol)

33. Pyridoxamine kinase (PYDAMK), EC 2.7.1.35
   ATP + Pyridoxamine -> ADP + H+ + Pyridoxamine 5'-phosphate  (cytosol)
   Genes: k141_31_32

34. Glutamyl-tRNA synthetase (GLUTRS), EC 6.1.1.17, 6.1.1.24
   ATP + L-Glutamate + TRNA (Glu) -> AMP + L-Glutamyl-tRNA(Glu) + Diphosphate  (cytosol)
   Genes: k141_46_71

35. Glutamyl-tRNA reductase (GLUTRR), EC 1.2.1.70
   L-Glutamyl-tRNA(Glu) + H+ + NADPH -> L-Glutamate 1-semialdehyde + NADP+ + TRNA (Glu)  (cytosol)

36. Glutamate-1-semialdehyde aminotransferase (G1SAT), EC 5.4.3.8
   L-Glutamate 1-semialdehyde <-> 5-Amino-4-oxopentanoate  (cytosol)
   Genes: k141_70_27

37. Porphobilinogen synthase (PPBNGS), EC 4.2.1.24
   2 5-Amino-4-oxopentanoate -> 2 H2O + H+ + Porphobilinogen  (cytosol)

38. Pyridoxal 5-phosphate synthase (PYDXS), EC 4.3.3.6
   Glyceraldehyde 3-phosphate + L-Glutamine + D-Ribulose 5-phosphate <-> L-Glutamate + 3 H2O + H+ + Phosphate + Pyridoxal 5'-phosphate  (cytosol)
   Genes: k141_58_152 or (k141_58_151 and k141_58_152)

39. D-alanine transaminase (ALATA_D2)
   D-Alanine + Pyridoxal 5'-phosphate -> Pyridoxamine 5'-phosphate + Pyruvate  (cytosol)
   Genes: k141_58_37

40. 4-amino-2-methyl-5-phosphomethylpyrimidine synthetase (AMPMS2)
   5-amino-1-(5-phospho-D-ribosyl)imidazole + H2O + NAD+ -> 4-Amino-2-methyl-5-phosphomethylpyrimidine + 2 Formate + 3 H+ + NADH  (cytosol)
   Genes: k141_59_80

41. Phosphomethylpyrimidine kinase (PMPK), EC 2.7.4.7
   4-Amino-2-methyl-5-phosphomethylpyrimidine + ATP -> 2-Methyl-4-amino-5-hydroxymethylpyrimidine diphosphate + ADP  (cytosol)
   Genes: k141_31_32 or k141_59_78

42. 5-amino-6-(5-phosphoribosylamino)uracil reductase (APRAUR), EC 1.1.1.193
   5-Amino-6-(5'-phosphoribosylamino)uracil + H+ + NADPH -> 5-Amino-6-(5'-phosphoribitylamino)uracil + NADP+  (cytosol)
   Genes: k141_16_6

43. Pyrimidine phosphatase (PMDPHT), EC 3.1.3.-, 3.1.3.104
   5-Amino-6-(5'-phosphoribitylamino)uracil + H2O -> 4-(1-D-Ribitylamino)-5-aminouracil + Phosphate  (cytosol)

44. Riboflavin synthase (RBFSa), EC 2.5.1.78, 2.5.1.9
   4-(1-D-Ribitylamino)-5-aminouracil + 3,4-dihydroxy-2-butanone 4-phosphate -> 6,7-Dimethyl-8-(1-D-ribityl)lumazine + 2 H2O + Phosphate  (cytosol)

45. Riboflavin synthase (RBFSb), EC 2.5.1.9
   2 6,7-Dimethyl-8-(1-D-ribityl)lumazine -> 4-(1-D-Ribitylamino)-5-aminouracil + Riboflavin C17H20N4O6  (cytosol)

46. Riboflavin kinase (RBFK), EC 2.7.1.26
   ATP + Riboflavin C17H20N4O6 -> ADP + FMN C17H19N4O9P + H+  (cytosol)
   Genes: k141_30_65

47. FMN adenylyltransferase (FMNAT), EC 2.7.7.2
   ATP + FMN C17H19N4O9P + H+ -> FAD + Diphosphate  (cytosol)
   Genes: k141_30_65

48. L-aspartate oxidase (ASPO3)
   L-Aspartate + Ubiquinone-8 -> H+ + Iminoaspartate + Ubiquinol-8  (cytosol)
   Genes: k141_71_63

49. L-aspartate oxidase (ASPO5), EC 1.5.99
   L-Aspartate + Fumarate -> H+ + Iminoaspartate + Succinate  (cytosol)
   Genes: k141_71_63

50. L-aspartate oxidase (ASPO6), EC 1.4.3.16
   L-Aspartate + O2 -> Hydrogen peroxide + H+ + Iminoaspartate  (cytosol)
   Genes: k141_71_63

51. 3,4-Dihydroxy-2-butanone-4-phosphate synthase (DB4PS), EC 4.1.99.12
   D-Ribulose 5-phosphate -> 3,4-dihydroxy-2-butanone 4-phosphate + Formate  (cytosol)

52. 1-Deoxy-D-xylulose kinase (DXYLK), EC 2.7.1
   ATP + 1-deoxy-D-xylulose -> ADP + 1-deoxy-D-xylulose 5-phosphate + H+  (cytosol)
   Genes: k141_32_37

53. Erythrose 4-phosphate dehydrogenase (E4PD), EC 1.2.1.72
   D-Erythrose 4-phosphate + H2O + NAD+ <-> 4-Phospho-D-erythronate + 2 H+ + NADH  (cytosol)
   Genes: k141_71_50

54. Erythronate 4-phosphate (4per) dehydrogenase (PERD), EC 1.1.1.290
   4-Phospho-D-erythronate + NAD+ <-> H+ + NADH + 2-Oxo-3-hydroxy-4-phosphobutanoate  (cytosol)
   Genes: k141_48_22

55. R01195 (FPRA)
   Reduced ferredoxin + H+ + NADP+ -> Oxidized ferredoxin + NADPH  (cytosol)
   Genes: k141_23_14

56. GDP diphosphokinase (GDPDPK), EC 2.7.6.5
   ATP + GDP -> AMP + H+ + Guanosine 3',5'-bis(diphosphate)  (cytosol)
   Genes: k141_19_5 or k141_65_31

57. Guanosine-3',5'-bis(diphosphate) 3'-diphosphatase (PPGPPDP), EC 3.1.7.2
   H2O + Guanosine 3',5'-bis(diphosphate) -> GDP + Diphosphate  (cytosol)
   Genes: k141_19_5 or k141_65_31

58. Glutathione oxidoreductase (GTHOr), EC 1.8.1.7
   Oxidized glutathione + H+ + NADPH <-> 2 Reduced glutathione + NADP+  (cytosol)
   Genes: k141_30_72

59. Glutathione hydralase (periplasmic) (GTHRDHpp), EC 3.4.19.13
   Reduced glutathione + H2O -> Cys Gly + L-Glutamate  (periplasm)

60. GTP cyclohydrolase I (GTPCI), EC 3.5.4.16
   GTP + H2O -> 2-Amino-4-hydroxy-6-(erythro-1,2,3-trihydroxypropyl)dihydropteridine triphosphate + Formate + H+  (cytosol)
   Genes: k141_32_2

61. Dihydroneopterin triphosphate pyrophosphatase (DNTPPA), EC 3.6.1.67
   2-Amino-4-hydroxy-6-(erythro-1,2,3-trihydroxypropyl)dihydropteridine triphosphate + H2O -> Dihydroneopterin monophosphate + H+ + Diphosphate  (cytosol)
   Genes: k141_25_12 or k141_26_11 or k141_58_160

62. Dihydroneopterin monophosphate dephosphorylase (DNMPPA), EC 3.6.1.-
   Dihydroneopterin monophosphate + H2O -> Dihydroneopterin + Phosphate  (cytosol)
   Genes: k141_25_12 or k141_26_11 or k141_58_160

63. Dihydroneopterin aldolase reversible (DHNPA2r), EC 4.1.2.25
   Dihydroneopterin <-> 6-hydroxymethyl dihydropterin + Glycolaldehyde  (cytosol)
   Genes: k141_32_4

64. 6-hydroxymethyl-dihydropterin pyrophosphokinase (HPPK2), EC 2.7.6.3
   6-hydroxymethyl dihydropterin + ATP -> 6-hydroxymethyl-dihydropterin pyrophosphate + AMP + H+  (cytosol)
   Genes: k141_32_4

65. GTP diphosphokinase (GTPDPK), EC 2.7.6.5
   ATP + GTP -> AMP + Guanosine 3'-diphosphate 5'-triphosphate + H+  (cytosol)
   Genes: k141_19_5 or k141_65_31

66. Guanosine 3'-diphosphate 5'-triphosphate 3'-diphosphatase (GDPTPDP), EC 3.1.7.2
   Guanosine 3'-diphosphate 5'-triphosphate + H2O -> GTP + Diphosphate  (cytosol)
   Genes: k141_65_31

67. Guanosine-5'-triphosphate,3'-diphosphate diphosphatase (GTPDPDP), EC 3.6.1.11, 3.6.1.40
   Guanosine 3'-diphosphate 5'-triphosphate + H2O -> H+ + Phosphate + Guanosine 3',5'-bis(diphosphate)  (cytosol)
   Genes: k141_33_5 or k141_58_24

68. Hydroxyethylthiazole kinase (HETZK), EC 2.7.1.50
   4-Methyl-5-(2-hydroxyethyl)-thiazole + ATP -> 4-Methyl-5-(2-phosphoethyl)-thiazole + ADP + H+  (cytosol)
   Genes: k141_59_81

69. Hydroxymethylpyrimidine kinase (ATP) (HMPK1), EC 2.7.1.49
   4-Amino-5-hydroxymethyl-2-methylpyrimidine + ATP -> 4-Amino-2-methyl-5-phosphomethylpyrimidine + ADP + H+  (cytosol)
   Genes: k141_59_78

70. Isochorismate synthase (ICHORS), EC 5.4.4.2
   Chorismate <-> Isochorismate  (cytosol)

71. Lipoyl-adenylate protein ligase (LIPAMPL)
   Lipoyl-AMP -> AMP + Lipoate (protein bound)  (cytosol)
   Genes: k141_43_49

72. L threonine kinase (LTHRK), EC 2.7.1.177
   ATP + L-Threonine -> ADP + H+ + L-Threonine O-3-phosphate  (cytosol)
   Genes: k141_40_20 or k141_50_60

73. NAD diphosphatase (NADDP), EC 3.6.1.22, 3.6.1.9
   H2O + NAD+ -> AMP + 2 H+ + NMN  (cytosol)
   Genes: k141_43_54 or k141_59_17

74. Nicotinamide-nucleotide adenylyltransferase (NMNAT), EC 2.7.7.1, 2.7.7.18
   ATP + H+ + NMN -> NAD+ + Diphosphate  (cytosol)
   Genes: k141_58_34

75. NAD kinase (NADK), EC 2.7.1.23
   ATP + NAD+ -> ADP + H+ + NADP+  (cytosol)
   Genes: k141_58_49

76. NAD nucleosidase (NADN), EC 3.2.2.5, 3.2.2.6, 3.5.1.-
   H2O + NAD+ -> ADPribose + H+ + Nicotinamide  (cytosol)

77. NAD synthase (nh3) (NADS1), EC 6.3.1.5, 6.3.5.1
   ATP + Deamino-NAD+ + Ammonium -> AMP + H+ + NAD+ + Diphosphate  (cytosol)
   Genes: k141_31_12

78. Nicotinic acid mononucleotide pyrophosphorylase (NAMNPP), EC 6.3.4.21
   ATP + H2O + Nicotinate + 5-Phospho-alpha-D-ribose 1-diphosphate -> ADP + Nicotinate D-ribonucleotide + Phosphate + Diphosphate  (cytosol)
   Genes: k141_25_142

79. PDBL_3
   Dihydroxyacetone phosphate + L-Glutamine + D-Ribulose 5-phosphate -> L-Glutamate + 3 H2O + H+ + Phosphate + Pyridoxal 5'-phosphate  (cytosol)
   Genes: k141_58_151 and k141_58_152

80. PDBL_4
   Dihydroxyacetone phosphate + L-Glutamine + Alpha-D-Ribose 5-phosphate -> L-Glutamate + 3 H2O + H+ + Phosphate + Pyridoxal 5'-phosphate  (cytosol)
   Genes: k141_58_151 and k141_58_152

81. Phosphopantothenoylcysteine decarboxylase (PPCDC), EC 4.1.1.36
   N-((R)-4-Phosphopantothenoyl)-L-cysteine + H+ -> CO2 + Pantetheine 4'-phosphate  (cytosol)

82. Pantetheine-phosphate adenylyltransferase (PTPATi), EC 2.7.7.3
   ATP + H+ + Pantetheine 4'-phosphate -> Dephospho-CoA + Diphosphate  (cytosol)
   Genes: k141_25_137

83. Dephospho-CoA kinase (DPCOAK), EC 2.7.1.24
   ATP + Dephospho-CoA -> ADP + CoA + H+  (cytosol)
   Genes: k141_71_15

84. Pyridoxine kinase (PYDXNK), EC 2.7.1.35
   ATP + Pyridoxine -> ADP + H+ + Pyridoxine 5'-phosphate  (cytosol)
   Genes: k141_31_32

85. Pyridoxine 5'-phosphate oxidase (anaerboic (PDX5PO2)
   NAD+ + Pyridoxine 5'-phosphate -> H+ + NADH + Pyridoxal 5'-phosphate  (cytosol)

86. O-succinylbenzoate-CoA synthase (SUCBZS), EC 4.2.1.113
   2-Succinyl-6-hydroxy-2,4-cyclohexadiene-1-carboxylate -> H2O + O-Succinylbenzoate  (cytosol)

87. O-succinylbenzoate-CoA ligase (SUCBZL), EC 6.2.1.26
   ATP + CoA + O-Succinylbenzoate -> AMP + Diphosphate + O-Succinylbenzoyl-CoA  (cytosol)
   Genes: k141_69_14

88. Naphthoate synthase (NPHS), EC 4.1.3.36
   O-Succinylbenzoyl-CoA -> CoA + 1,4-Dihydroxy-2-naphthoate  (cytosol)

89. Tyrosine lyase (TYRL), EC 4.1.99.19
   S-Adenosyl-L-methionine + NADPH + L-Tyrosine -> P-Cresol + 5'-Deoxyadenosine + Dehydroglycine + H+ + L-Methionine + NADP+  (cytosol)
   Genes: k141_58_62

90. 5'-deoxyadenosine nuclosidase (5DOAN)
   5'-Deoxyadenosine + H2O -> 5'-deoxyribose + Adenine  (cytosol)
   Genes: k141_25_109

91. Uroporphyrinogen-III synthase (UPP3S), EC 4.2.1.75
   Hydroxymethylbilane -> H2O + Uroporphyrinogen III  (cytosol)

92. Uroporphyrinogen decarboxylase (uroporphyrinogen III) (UPPDC1), EC 4.1.1.37
   4 H+ + Uroporphyrinogen III -> 4 CO2 + Coproporphyrinogen III  (cytosol)

93. Coproporphyrinogen oxidase (O2 required) (CPPPGO), EC 1.3.3.3
   Coproporphyrinogen III + 2 H+ + O2 -> 2 CO2 + 2 H2O + Protoporphyrinogen IX  (cytosol)
   Genes: k141_69_3

94. Protoporphyrinogen oxidase (aerobic) (PPPGO), EC 1.3.3.4
   1.5 O2 + Protoporphyrinogen IX -> 3 H2O + Protoporphyrin  (cytosol)

95. Ferrochelatase (FCLT), EC 4.99.1.1
   Fe2+ + Protoporphyrin -> 2 H+ + Protoheme  (cytosol)

96. Oxygen Independent coproporphyrinogen-III oxidase (CPPPGO2), EC 1.3.98.3, 1.3.99.22
   2 S-Adenosyl-L-methionine + Coproporphyrinogen III -> 2 CO2 + 2 5'-Deoxyadenosine + 2 L-Methionine + Protoporphyrinogen IX  (cytosol)
   Genes: k141_69_3

97. 3-methyl-2-oxobutanoate hydroxymethyltransferase (MOHMT), EC 2.1.2.11
   3-Methyl-2-oxobutanoate + H2O + 5,10-Methylenetetrahydrofolate -> 2-Dehydropantoate + 5,6,7,8-Tetrahydrofolate  (cytosol)

98. 2-dehydropantoate 2-reductase (DPR), EC 1.1.1.169
   2-Dehydropantoate + H+ + NADPH -> NADP+ + (R)-Pantoate  (cytosol)
   Genes: k141_46_10 or k141_46_9

99. Pantothenate synthase (PANTS), EC 6.3.2.1
   Beta-Alanine + ATP + (R)-Pantoate -> AMP + H+ + (R)-Pantothenate + Diphosphate  (cytosol)
   Genes: k141_38_22

100. Pantothenate kinase (PNTK), EC 2.7.1.33
   ATP + (R)-Pantothenate -> D-4'-Phosphopantothenate + ADP + H+  (cytosol)
   Genes: k141_58_169

101. 4-Hydroxy-L-threonine kinase (4HTHRK), EC 2.7.1
   4-Hydroxy-L-threonine + ATP -> ADP + H+ + O-Phospho-4-hydroxy-L-threonine  (cytosol)

102. 4-Hydroxy-L-threonine synthase (4HTHRS), EC 4.2.3.1
   H2O + O-Phospho-4-hydroxy-L-threonine -> 4-Hydroxy-L-threonine + Phosphate  (cytosol)
   Genes: k141_58_38